One subsystem of Path2Models BMID000000142695, a genome-scale metabolic model of Ruminococcus champanellensis (strain DSM 18848 / JCM 17042 / 18P13): 3 reactions and 5 genes.
The model assigns no subsystems; reactions are grouped by the KEGG pathway of their KEGG reaction, so a group may be only a fragment of its pathway. Arrows are two-way because the pipeline did not curate directions.

1. acyl-CoA:1-acyl-sn-glycerol-3-phosphate 2-O-acyltransferase, EC 2.3.1.51
   a 1,2-diacylglycerol-3-phosphate + CoA <-> 1-acyl-sn-glycerol 3-phosphate + acyl-CoA  (intracellular)
   Genes: RUM_RS05505 or RUM_RS10740
   KEGG R02241

2. acyl-CoA:sn-glycerol-3-phosphate 1-O-acyltransferase, EC 2.3.1.15
   CoA + 1-acyl-sn-glycerol 3-phosphate <-> acyl-CoA + sn-glycerol 3-phosphate(2-)  (intracellular)
   Genes: plsY or plsX
   KEGG R00851

3. Digalactosyl-diacylglycerol galactohydrolase, EC 3.2.1.22
   3-[alpha-D-galactosyl-(1->6)-beta-D-galactosyl]-1,2-diacyl-sn-glycerol + H2O <-> D-galactopyranose + 1,2-diacyl-3-beta-D-galactosyl-sn-glycerol  (intracellular)
   Genes: RUM_RS01560
   KEGG R04470

Genes: RUM_RS05505, RUM_RS10740, plsY, plsX, RUM_RS01560

Subsystem: Glycerolipid metabolism